Streptococcus_2 (cgj-tang/MAMBO_MCMC_run): Peptidoglycan biosynthesis
Organism: an organism or community that the file does not name
6 reactions and 4 genes.
The model file names no subsystems; reactions are grouped by the subsystem or pathway that their identifiers have in BiGG, VMH, KEGG or MetaCyc, so a group may be only a fragment of its pathway.

reaction | equation | compartment | EC | gene rule | PMID
Undecaprenyl-diphosphate phosphohydrolase | H2O + Bactoprenyl diphosphate → Phosphate + H+ + Undecaprenylphosphate | cytosol_0 | 3.6.1.27 | kb|g.2607.peg.171 | -
UDPMurAc(oyl-L-Ala-D-gamma-Glu-L-Lys-D-Ala-D-Ala):undecaprenyl- | Undecaprenylphosphate + UDP-N-acetylmuramoyl-L-alanyl-D-glutamyl-6-carboxy-L-lysyl-D-alanyl- D-alanine ⇌ UMP + Undecaprenyl-diphospho-N-acetylmuramoyl-L-alanyl-D-glutamyl-meso-2-6-diaminopimeloyl-D-alanyl-D-alanine | cytosol_0 | 2.7.8.13 | kb|g.2607.peg.1567 | -
UDPMurAc(oyl-L-Ala-D-gamma-Glu-L-Lys-D-Ala-D-Ala):undecaprenyl- | Undecaprenylphosphate + UDPMurAc(oyl-L-Ala-D-gamma-Glu-L-Lys-D-Ala-D-Ala) ⇌ UMP + MurAc(oyl-L-Ala-D-gamma-Glu-L-Lys-D-Ala-D-Ala)-diphospho- undecaprenol | cytosol_0 | 2.7.8.13 | kb|g.2607.peg.1567 | -
UDP-N-acetylglucosamine-N-acetylmuramyl-(pentapeptide)pyrophosphoryl-undecaprenol N-acetylglucosamine transferase | UDP-N-acetylglucosamine + MurAc(oyl-L-Ala-D-gamma-Glu-L-Lys-D-Ala-D-Ala)-diphospho- undecaprenol ⇌ UDP + Undecaprenyl-diphospho-N-acetylmuramoyl-(N-acetylglucosamine)-L-alanyl-gamma-D-glutamyl-L-lysyl-D-alanyl-D-alanine | cytosol_0 | 2.4.1.227 | kb|g.2607.peg.1132 | -
Undecaprenyl-diphospho-N-acetylmuramoyl-(N-acetylglucosamine)- | ATP + NH3 + Undecaprenyl-diphospho-N-acetylmuramoyl-(N-acetylglucosamine)-L-alanyl-gamma-D-glutamyl-L-lysyl-D-alanyl-D-alanine → ADP + Phosphate + H+ + Undecaprenyl-diphospho-N-acetylmuramoyl-(N-acetylglucosamine)-L-alanyl-D-isoglutaminyl-L-lysyl-D-alanyl-D-alanine | cytosol_0 | 6.3.5.- | kb|g.2607.peg.1230 | -
UDP-N-acetylglucosamine-N-acetylmuramyl-(pentapeptide)pyrophosphoryl-undecaprenol N-acetylglucosamine transferase | UDP-N-acetylglucosamine + Undecaprenyl-diphospho-N-acetylmuramoyl-L-alanyl-D-glutamyl-meso-2-6-diaminopimeloyl-D-alanyl-D-alanine ⇌ UDP + Undecaprenyl-diphospho-N-acetylmuramoyl--N-acetylglucosamine-L-ala-D-glu-meso-2-6-diaminopimeloyl-D-ala-D-ala | cytosol_0 | 2.4.1.227 | kb|g.2607.peg.1132 | -